One subsystem of output_orthofinder_from_ec042 (PaulineGHG/aucomana), a genome-scale metabolic model of an organism or community that the file does not name: 9 reactions and 11 genes.

1. aspartate-semialdehyde dehydrogenase
   NADP+ + L-aspartate 4-semialdehyde + phosphate <=> L-aspartyl-4-phosphate + NADPH + H+  (cytosol)
   Genes: ECIAI1_3579

2. bifunctional aspartokinase/homoserine dehydrogenase II]
   L-aspartate + ATP => L-aspartyl-4-phosphate + ADP  (cytosol)
   Genes: (ECIAI1_4149) or (ECIAI1_0002) or (ECIAI1_4249)

3. dihydrodipicolinate synthase
   pyruvate + L-aspartate 4-semialdehyde => (2S,4S)-4-hydroxy-2,3,4,5-tetrahydrodipicolinate + H2O + H+  (cytosol)
   Genes: ECIAI1_2529

4. dihydrodipicolinate reductase
   (2S,4S)-4-hydroxy-2,3,4,5-tetrahydrodipicolinate + NAD(P)H + H+ => (S)-2,3,4,5-tetrahydrodipicolinate + NAD(P)+ + H2O  (cytosol)
   Genes: ECIAI1_0032

5. 2,3,4,5-tetrahydropyridine-2-carboxylate N-succinyltransferase
   H2O + succinyl-CoA + (S)-2,3,4,5-tetrahydrodipicolinate => N-succinyl-2-amino-6-ketopimelate + CoA  (cytosol)
   Genes: ECIAI1_0163

6. acetylornithine/succinyldiaminopimelate aminotransferase
   L-glutamate + N-succinyl-2-amino-6-ketopimelate => 2-oxoglutarate + N-succinyl-L,L-2,6-diaminopimelate  (cytosol)
   Genes: ECIAI1_3498

7. succinyl-diaminopimelate desuccinylase
   H2O + N-succinyl-L,L-2,6-diaminopimelate => L,L-diaminopimelate + succinate  (cytosol)
   Genes: ECIAI1_2520

8. diaminopimelate epimerase
   L,L-diaminopimelate <=> meso-diaminopimelate  (cytosol)
   Genes: ECIAI1_4000

9. diaminopimelate decarboxylase
   meso-diaminopimelate + H+ => L-lysine + CO2  (cytosol)
   Genes: ECIAI1_2948

Subsystem: L-lysine biosynthesis I